EMBL GEMs Vibrio genomosp F6 str FF 238: Transport, Outer Membrane Porin (part 1 of 2)
Organism: Vibrio genomosp F6 str FF 238
188 reactions and 9 genes.
The model file names no subsystems; reactions are grouped by the subsystem or pathway that their identifiers have in BiGG, VMH, KEGG or MetaCyc, so a group may be only a fragment of its pathway.

1. 23cAMP transport via diffusion (extracellular to periplasm)
   2',3'-Cyclic AMP [extracellular space] <-> 2',3'-Cyclic AMP [periplasm]
   Genes: WP_017052567.1 or WP_017053285.1 or WP_017054114.1

2. 23cCMP transport via diffusion (extracellular to periplasm)
   2',3'-Cyclic CMP [extracellular space] <-> 2',3'-Cyclic CMP [periplasm]
   Genes: WP_017052567.1 or WP_017053285.1 or WP_017054114.1

3. 23cGMP transport via diffusion (extracellular to periplasm)
   2',3'-Cyclic GMP [extracellular space] <-> 2',3'-Cyclic GMP [periplasm]
   Genes: WP_017052567.1 or WP_017053285.1 or WP_017054114.1

4. 23cUMP transport via diffusion (extracellular to periplasm)
   2',3'-Cyclic UMP [extracellular space] <-> 2',3'-Cyclic UMP [periplasm]
   Genes: WP_017052567.1 or WP_017053285.1 or WP_017054114.1

5. 2,3-diaminopropionate transport via diffusion
   2,3-diaminopropionate [extracellular space] <-> 2,3-diaminopropionate [periplasm]
   Genes: WP_017052567.1 or WP_017053285.1 or WP_017054114.1

6. D Glycerate 2 phosphate transport via diffusion extracellular to periplasm
   D-Glycerate 2-phosphate [extracellular space] <-> D-Glycerate 2-phosphate [periplasm]
   Genes: WP_017053285.1 or WP_017054114.1

7. Dihydroxyphenylacetaldehyde transport via diffusion (extracellular to periplasm)
   3,4-Dihydroxyphenylacetaldehyde [extracellular space] <-> 3,4-Dihydroxyphenylacetaldehyde [periplasm]
   Genes: WP_017052567.1 or WP_017053285.1 or WP_017054114.1

8. 3AMP transport via diffusion (extracellular to periplasm)
   3'-AMP [extracellular space] <-> 3'-AMP [periplasm]
   Genes: WP_017052567.1 or WP_017053285.1 or WP_017054114.1

9. 3CMP transport via diffusion (extracellular to periplasm)
   3'-cmp [extracellular space] <-> 3'-cmp [periplasm]
   Genes: WP_017052567.1 or WP_017053285.1 or WP_017054114.1

10. 3GMP transport via diffusion (extracellular to periplasm)
   3'-GMP [extracellular space] <-> 3'-GMP [periplasm]
   Genes: WP_017052567.1 or WP_017053285.1 or WP_017054114.1

11. LalaDgluMdap (tripeptide) transport via diffusion (extracellular to periplasm)
   L-alanine-D-glutamate-meso-2,6-diaminoheptanedioate [extracellular space] <-> L-alanine-D-glutamate-meso-2,6-diaminoheptanedioate [periplasm]
   Genes: WP_017052567.1 or WP_017053285.1 or WP_017054114.1

12. 3 Phospho D glycerate transport via diffusion extracellular to periplasm
   3-Phospho-D-glycerate [extracellular space] <-> 3-Phospho-D-glycerate [periplasm]
   Genes: WP_017053285.1 or WP_017054114.1

13. 3UMP transport via diffusion (extracellular to periplasm)
   3'-UMP [extracellular space] <-> 3'-UMP [periplasm]
   Genes: WP_017052567.1 or WP_017053285.1 or WP_017054114.1

14. LalaDgluMdapDala (pentapeptide) transport via diffusion (extracellular to periplasm)
   L-alanine-D-glutamate-meso-2,6-diaminoheptanedioate-D-alanine [extracellular space] <-> L-alanine-D-glutamate-meso-2,6-diaminoheptanedioate-D-alanine [periplasm]
   Genes: WP_017052567.1 or WP_017053285.1 or WP_017054114.1

15. 4-aminobutyrate transport via diffusion (extracellular to periplasm)
   4-Aminobutanoate [extracellular space] <-> 4-Aminobutanoate [periplasm]
   Genes: WP_017052567.1 or WP_017053285.1 or WP_017054114.1

16. Acetaldehyde transport via diffusion (extracellular to periplasm)
   Acetaldehyde [extracellular space] <-> Acetaldehyde [periplasm]
   Genes: WP_017052567.1 or WP_017053285.1 or WP_017054114.1

17. N-acetyl-D-galactosamine 1-phosphate transport via diffusion (extracellular to periplasm)
   N-Acetyl-D-galactosamine 1-phosphate [extracellular space] <-> N-Acetyl-D-galactosamine 1-phosphate [periplasm]
   Genes: WP_017052567.1 or WP_017053285.1 or WP_017054114.1

18. N-acetyl-D-glucosamine 1-phosphate transport via diffusion (extracellular to periplasm)
   N-Acetyl-D-glucosamine 1-phosphate [extracellular space] <-> N-Acetyl-D-glucosamine 1-phosphate [periplasm]
   Genes: WP_017052567.1 or WP_017053285.1 or WP_017054114.1

19. N-Acetyl-D-glucosamine transport via diffusion (extracellular to periplasm)
   N-Acetyl-D-glucosamine [extracellular space] <-> N-Acetyl-D-glucosamine [periplasm]
   Genes: WP_017052567.1 or WP_017053285.1 or WP_017054114.1

20. O-Acetyl-L-serine transport via diffusion (extracellular to periplasm)
   O-Acetyl-L-serine [extracellular space] <-> O-Acetyl-L-serine [periplasm]
   Genes: WP_017052567.1 or WP_017053285.1 or WP_017054114.1

21. Acetate transport via diffusion (extracellular to periplasm)
   Acetate [extracellular space] <-> Acetate [periplasm]
   Genes: WP_017051218.1 or WP_017051721.1 or WP_017052567.1 or WP_017053285.1 or WP_017054114.1

22. Adenine transport via diffusion (extracellular to periplasm)
   Adenine [extracellular space] <-> Adenine [periplasm]
   Genes: WP_017052567.1 or WP_017053285.1 or WP_017054114.1

23. Agmatine transport via diffusion (extracellular to periplasm)
   Agmatine [extracellular space] <-> Agmatine [periplasm]
   Genes: WP_017052567.1 or WP_017053285.1 or WP_017054114.1

24. D-alanyl-D-alanine (DalaDala) transport via diffusion (extracellular to periplasm)
   D-Alanyl-D-alanine [extracellular space] <-> D-Alanyl-D-alanine [periplasm]
   Genes: WP_017052567.1 or WP_017053285.1 or WP_017054114.1

25. L-alanine transport via diffusion (extracellular to periplasm)
   L-Alanine [extracellular space] <-> L-Alanine [periplasm]
   Genes: WP_017052567.1 or WP_017053285.1 or WP_017054114.1

26. Allantoin transport via diffusion (extracellular to periplasm)
   Allantoin [extracellular space] <-> Allantoin [periplasm]
   Genes: WP_017053285.1 or WP_017054114.1

27. AMP transport via diffusion (extracellular to periplasm)
   AMP [extracellular space] <-> AMP [periplasm]
   Genes: WP_017052567.1 or WP_017053285.1 or WP_017054114.1

28. GlcNAc-anhMurNAc transport via diffusion (extracellular to periplasm)
   N-Acetyl-D-glucosamine(anhydrous)N-Acetylmuramic acid [extracellular space] <-> N-Acetyl-D-glucosamine(anhydrous)N-Acetylmuramic acid [periplasm]
   Genes: WP_017052567.1 or WP_017053285.1 or WP_017054114.1

29. L-arabinose transport via diffusion (extracellular to periplasm)
   L-Arabinose [extracellular space] <-> L-Arabinose [periplasm]
   Genes: WP_017052567.1 or WP_017053285.1 or WP_017054114.1

30. Arbutin transport via diffusion (extracellular to periplasm)
   Arbutin [extracellular space] -> Arbutin [periplasm]
   Genes: WP_017053285.1 or WP_017054114.1

31. L-arginine transport via diffusion (extracellular to periplasm)
   L-Arginine [extracellular space] <-> L-Arginine [periplasm]
   Genes: WP_017052567.1 or WP_017053285.1 or WP_017054114.1

32. L-asparagine transport via diffusion (extracellular to periplasm)
   L-Asparagine [extracellular space] <-> L-Asparagine [periplasm]
   Genes: WP_017052567.1 or WP_017053285.1 or WP_017054114.1

33. Arsenite transport via diffusion (extracellular to periplasm)
   Arsenite [extracellular space] <-> Arsenite [periplasm]
   Genes: WP_017052567.1 or WP_017053285.1 or WP_017054114.1

34. L-aspartate transport via diffusion (extracellular to periplasm)
   L-Aspartate [extracellular space] <-> L-Aspartate [periplasm]
   Genes: WP_017052567.1 or WP_017053285.1 or WP_017054114.1

35. Butyrate transport via diffusion (extracellular to periplasm)
   Butyrate (n-C4:0) [extracellular space] <-> Butyrate (n-C4:0) [periplasm]
   Genes: WP_017051218.1 or WP_017051721.1 or WP_017052567.1 or WP_017053285.1 or WP_017054114.1

36. Calcium (Ca+2) transport via diffusion (extracellular to periplasm), EC 3.6.3.8
   Calcium [extracellular space] <-> Calcium [periplasm]
   Genes: WP_017051218.1 or WP_017051721.1 or WP_017052567.1 or WP_017053285.1 or WP_017054114.1

37. Cadmium (Cd+2) transport via diffusion (extracellular to periplasm)
   Cadmium [extracellular space] <-> Cadmium [periplasm]
   Genes: WP_017051218.1 or WP_017051721.1 or WP_017052567.1 or WP_017053285.1 or WP_017054114.1

38. L-Cysteinylglycine transport via diffusion (extracellular to periplasm)
   Cys-Gly [extracellular space] <-> Cys-Gly [periplasm]
   Genes: WP_017052567.1 or WP_017053285.1 or WP_017054114.1

39. Choline transport via diffusion (extracellular to periplasm)
   Choline [extracellular space] <-> Choline [periplasm]
   Genes: WP_017052567.1 or WP_017053285.1 or WP_017054114.1

40. Chitobiose transport via diffusion (extracellular to periplasm)
   N,N'-diacetylchitobiose [extracellular space] <-> N,N'-diacetylchitobiose [periplasm]
   Genes: WP_017053285.1 or WP_017054114.1

41. Chloride (Cl-1) transport via diffusion (extracellular to periplasm)
   Chloride [extracellular space] <-> Chloride [periplasm]
   Genes: WP_017051218.1 or WP_017051721.1 or WP_017052567.1 or WP_017053285.1 or WP_017054114.1

42. CMP transport via diffusion (extracellular to periplasm)
   CMP [extracellular space] <-> CMP [periplasm]
   Genes: WP_017052567.1 or WP_017053285.1 or WP_017054114.1

43. Chloramphenicol transport via diffusion (extracellular to periplasm)
   Chloramphenicol [extracellular space] <-> Chloramphenicol [periplasm]
   Genes: WP_017053285.1 or WP_017054114.1

44. CO2 transport via diffusion (extracellular to periplasm)
   CO2 [extracellular space] <-> CO2 [periplasm]
   Genes: WP_017051218.1 or WP_017051721.1 or WP_017052567.1 or WP_017053285.1 or WP_017054114.1

45. Cobalt (Co+2) transport via diffusion (extracellular to periplasm)
   Co2+ [extracellular space] <-> Co2+ [periplasm]
   Genes: WP_017051218.1 or WP_017051721.1 or WP_017052567.1 or WP_017053285.1 or WP_017054114.1

46. Copper (Cu+2) transport via diffusion (extracellular to periplasm)
   Cu2+ [extracellular space] <-> Cu2+ [periplasm]
   Genes: WP_017051218.1 or WP_017051721.1 or WP_017052567.1 or WP_017053285.1 or WP_017054114.1

47. Cyanide transport via diffusion (extracellular to periplasm)
   Hydrogen cyanide [extracellular space] <-> Hydrogen cyanide [periplasm]
   Genes: WP_017052567.1 or WP_017053285.1 or WP_017054114.1

48. L-cysteine transport via diffusion (extracellular to periplasm)
   L-Cysteine [extracellular space] <-> L-Cysteine [periplasm]
   Genes: WP_017052567.1 or WP_017053285.1 or WP_017054114.1

49. Cytidine transport via diffusion (extracellular to periplasm)
   Cytidine [extracellular space] <-> Cytidine [periplasm]
   Genes: WP_017052567.1 or WP_017053285.1 or WP_017054114.1

50. D-Alanine transport via diffusion (extracellular to periplasm)
   D-Alanine [extracellular space] <-> D-Alanine [periplasm]
   Genes: WP_017052567.1 or WP_017053285.1 or WP_017054114.1

51. DAMP transport via diffusion (extracellular to periplasm)
   DAMP [extracellular space] <-> DAMP [periplasm]
   Genes: WP_017052567.1 or WP_017053285.1 or WP_017054114.1

52. D-arabinose transport via diffusion (extracellular to periplasm)
   D Arabinose [extracellular space] <-> D Arabinose [periplasm]
   Genes: WP_017053285.1 or WP_017054114.1

53. Decanoate transport via diffusion (extracellular to periplasm)
   Decanoate (n-C10:0) [extracellular space] <-> Decanoate (n-C10:0) [periplasm]
   Genes: WP_017052567.1 or WP_017053285.1 or WP_017054114.1

54. DCMP transport via diffusion (extracellular to periplasm)
   DCMP [extracellular space] <-> DCMP [periplasm]
   Genes: WP_017052567.1 or WP_017053285.1 or WP_017054114.1

55. 2-dehydro-3-deoxy-D-gluconate transport via diffusion (extracellular to periplasm)
   2-Dehydro-3-deoxy-D-gluconate [extracellular space] <-> 2-Dehydro-3-deoxy-D-gluconate [periplasm]
   Genes: WP_017052567.1 or WP_017053285.1 or WP_017054114.1

56. DGMP transport via diffusion (extracellular to periplasm)
   DGMP [extracellular space] <-> DGMP [periplasm]
   Genes: WP_017052567.1 or WP_017053285.1 or WP_017054114.1

57. Deoxyguanosine transport via diffusion (extracellular to periplasm)
   Deoxyguanosine [extracellular space] <-> Deoxyguanosine [periplasm]
   Genes: WP_017052567.1 or WP_017053285.1 or WP_017054114.1

58. DIMP transport via diffusion (extracellular to periplasm)
   DIMP [extracellular space] <-> DIMP [periplasm]
   Genes: WP_017052567.1 or WP_017053285.1 or WP_017054114.1

59. Deoxyinosine transport via diffusion (extracellular to periplasm)
   Deoxyinosine [extracellular space] <-> Deoxyinosine [periplasm]
   Genes: WP_017052567.1 or WP_017053285.1 or WP_017054114.1

60. D-lactate transport via diffusion (extracellular to periplasm)
   D-Lactate [extracellular space] <-> D-Lactate [periplasm]
   Genes: WP_017052567.1 or WP_017053285.1 or WP_017054114.1

61. Dimethyl sulfoxide transport via diffusion (extracellular to periplasm)
   Dimethyl sulfoxide [extracellular space] <-> Dimethyl sulfoxide [periplasm]
   Genes: WP_017052567.1 or WP_017053285.1 or WP_017054114.1

62. Dimethyl sulfide transport via diffusion (extracellular to periplasm)
   Dimethyl sulfide [extracellular space] <-> Dimethyl sulfide [periplasm]
   Genes: WP_017052567.1 or WP_017053285.1 or WP_017054114.1

63. Dopamine transport via diffusion (extracellular to periplasm)
   Dopamine [extracellular space] <-> Dopamine [periplasm]
   Genes: WP_017052567.1 or WP_017053285.1 or WP_017054114.1

64. Doxorubicin transport via diffusion (extracellular to periplasm)
   Doxorubicin [extracellular space] <-> Doxorubicin [periplasm]
   Genes: WP_017053285.1 or WP_017054114.1

65. DTMP transport via diffusion (extracellular to periplasm)
   DTMP [extracellular space] <-> DTMP [periplasm]
   Genes: WP_017052567.1 or WP_017053285.1 or WP_017054114.1

66. DUMP transport via diffusion (extracellular to periplasm)
   DUMP [extracellular space] <-> DUMP [periplasm]
   Genes: WP_017052567.1 or WP_017053285.1 or WP_017054114.1

67. Ethanol transport via diffusion (extracellular to periplasm)
   Ethanol [extracellular space] <-> Ethanol [periplasm]
   Genes: WP_017051218.1 or WP_017051721.1 or WP_017052567.1 or WP_017053285.1 or WP_017054114.1

68. Formaldehyde transport via diffusion (extracellular to periplasm)
   Formaldehyde [extracellular space] <-> Formaldehyde [periplasm]
   Genes: WP_017052567.1 or WP_017053285.1 or WP_017054114.1

69. Iron (II) transport via diffusion (extracellular to periplasm)
   Fe2+ [extracellular space] <-> Fe2+ [periplasm]
   Genes: WP_017051218.1 or WP_017051721.1 or WP_017052567.1 or WP_017053285.1 or WP_017054114.1

70. Iron (III) transport via diffusion (extracellular to periplasm)
   Fe3+ [extracellular space] <-> Fe3+ [periplasm]
   Genes: WP_017051218.1 or WP_017051721.1 or WP_017052567.1 or WP_017053285.1 or WP_017054114.1

71. Formamide transport via diffusion extracellular to periplasm
   Formamide [extracellular space] <-> Formamide [periplasm]
   Genes: WP_017053285.1 or WP_017054114.1

72. Formate transport via diffusion (extracellular to periplasm)
   Formate [extracellular space] <-> Formate [periplasm]
   Genes: WP_017051218.1 or WP_017051721.1 or WP_017052567.1 or WP_017053285.1 or WP_017054114.1

73. D-fructose transport via diffusion (extracellular to periplasm)
   D-Fructose [extracellular space] <-> D-Fructose [periplasm]
   Genes: WP_017052567.1 or WP_017053285.1 or WP_017054114.1

74. Fumarate transport via diffusion (extracellular to periplasm)
   Fumarate [extracellular space] <-> Fumarate [periplasm]
   Genes: WP_017052567.1 or WP_017053285.1 or WP_017054114.1

75. Fusidic acid transport via diffusion (extracellular to periplasm)
   Fusidic acid [extracellular space] <-> Fusidic acid [periplasm]
   Genes: WP_017053285.1 or WP_017054114.1

76. D-glucose 1-phosphate transport via diffusion
   D-Glucose 1-phosphate [extracellular space] <-> D-Glucose 1-phosphate [periplasm]
   Genes: WP_017052567.1 or WP_017053285.1 or WP_017054114.1

77. Glycero-3-phosphocholine transport via diffusion (extracellular to periplasm)
   Sn-Glycero-3-phosphocholine [extracellular space] <-> Sn-Glycero-3-phosphocholine [periplasm]
   Genes: WP_017052567.1 or WP_017053285.1 or WP_017054114.1

78. Glycero-3-phosphoethanolamine transport via diffusion (extracellular to periplasm)
   Sn-Glycero-3-phosphoethanolamine [extracellular space] <-> Sn-Glycero-3-phosphoethanolamine [periplasm]
   Genes: WP_017052567.1 or WP_017053285.1 or WP_017054114.1

79. Glycerophoglycerol transport via diffusion (extracellular to periplasm)
   Glycerophosphoglycerol [extracellular space] <-> Glycerophosphoglycerol [periplasm]
   Genes: WP_017052567.1 or WP_017053285.1 or WP_017054114.1

80. Glycero-3-phospho-1-inositol transport via diffusion (extracellular to periplasm)
   Sn-Glycero-3-phospho-1-inositol [extracellular space] <-> Sn-Glycero-3-phospho-1-inositol [periplasm]
   Genes: WP_017052567.1 or WP_017053285.1 or WP_017054114.1

81. Glycerophosphserine transport via diffusion (extracellular to periplasm)
   Glycerophosphoserine [extracellular space] <-> Glycerophosphoserine [periplasm]
   Genes: WP_017052567.1 or WP_017053285.1 or WP_017054114.1

82. D-galactose 1-phosphate transport via diffusion (extracellular to periplasm)
   Alpha-D-Galactose 1-phosphate [extracellular space] <-> Alpha-D-Galactose 1-phosphate [periplasm]
   Genes: WP_017052567.1 or WP_017053285.1 or WP_017054114.1

83. D-galactose transport via diffusion (extracellular to periplasm)
   D-Galactose [extracellular space] <-> D-Galactose [periplasm]
   Genes: WP_017052567.1 or WP_017053285.1 or WP_017054114.1

84. Galactitol transport via diffusion (extracellular to periplasm)
   Galactitol [extracellular space] <-> Galactitol [periplasm]
   Genes: WP_017052567.1 or WP_017053285.1 or WP_017054114.1

85. D-gluconate transport via diffusion (extracellular to periplasm)
   D-Gluconate [extracellular space] <-> D-Gluconate [periplasm]
   Genes: WP_017052567.1 or WP_017053285.1 or WP_017054114.1

86. Glucose transport via diffusion (extracellular to periplasm)
   D-Glucose [extracellular space] <-> D-Glucose [periplasm]
   Genes: WP_017052567.1 or WP_017053008.1 or WP_017053285.1 or WP_017054114.1

87. D-glucuronate 1-phosphate transport via diffusion (extracellular to periplasm)
   D-Glucuronate 1-phosphate [extracellular space] <-> D-Glucuronate 1-phosphate [periplasm]
   Genes: WP_017052567.1 or WP_017053285.1 or WP_017054114.1

88. D-glucuronat transport via diffusion (extracellular to periplasm)
   D-Glucuronate [extracellular space] <-> D-Glucuronate [periplasm]
   Genes: WP_017051218.1 or WP_017051721.1 or WP_017052567.1 or WP_017053285.1 or WP_017054114.1

89. L-glutamine transport via diffusion (extracellular to periplasm)
   L-Glutamine [extracellular space] <-> L-Glutamine [periplasm]
   Genes: WP_017052567.1 or WP_017053285.1 or WP_017054114.1

90. L-glutamate transport via diffusion (extracellular to periplasm)
   L-Glutamate [extracellular space] <-> L-Glutamate [periplasm]
   Genes: WP_017052567.1 or WP_017053285.1 or WP_017054114.1

91. Glyceraldehyde transport via diffusion (extracellular to periplasm)
   D-Glyceraldehyde [extracellular space] <-> D-Glyceraldehyde [periplasm]
   Genes: WP_017052567.1 or WP_017053285.1 or WP_017054114.1

92. Glycine betaine transport via diffusion (extracellular to periplasm)
   Glycine betaine [extracellular space] <-> Glycine betaine [periplasm]
   Genes: WP_017052567.1 or WP_017053285.1 or WP_017054114.1

93. Glycerol-2-phosphate transport via diffusion (extracellular to periplasm)
   Glycerol 2-phosphate [extracellular space] <-> Glycerol 2-phosphate [periplasm]
   Genes: WP_017052567.1 or WP_017053285.1 or WP_017054114.1